One subsystem of Lactobacillus aviarius strain UMNLAv5 (Tjmoutinho/Lactobacillus), a genome-scale metabolic model of Ligilactobacillus aviarius: 40 reactions and 34 genes.
The model file names no subsystems; reactions are grouped by the subsystem or pathway that their identifiers have in BiGG, VMH, KEGG or MetaCyc, so a group may be only a fragment of its pathway.

1. ATP phosphohydrolase (protein-secreting), EC 3.6.1.15, 3.6.1.3, 3.6.1.5
   H2O + ATP → ADP + Phosphate + H+  (cytosol)
   Genes: 1606__SBML_DOT2SBML_DOT__peg_._933

2. guanosine-3',5'-bis(diphosphate) 3'-diphosphohydrolase, EC 3.1.7.2
   H2O + Guanosine 3',5'-bis(diphosphate) → PPi + GDP  (cytosol)
   Genes: 1606__SBML_DOT2SBML_DOT__peg_._381

3. ATP:AMP phosphotransferase, EC 2.7.4.3
   ATP + AMP + H+ ⇌ 2 ADP  (cytosol)
   Genes: 1606__SBML_DOT2SBML_DOT__peg_._1034 or 1606__SBML_DOT2SBML_DOT__peg_._1129

4. ATP:deoxyguanosine 5'-phosphotransferase, EC 2.7.1.113
   ATP + Deoxyguanosine ⇌ ADP + H+ + dGMP  (cytosol)
   Genes: ((1606__SBML_DOT2SBML_DOT__peg_._165 or 1606__SBML_DOT2SBML_DOT__peg_._996) and (1606__SBML_DOT2SBML_DOT__peg_._165 or 1606__SBML_DOT2SBML_DOT__peg_._996)) or (1606__SBML_DOT2SBML_DOT__peg_._165 or 1606__SBML_DOT2SBML_DOT__peg_._996)

5. ATP:(d)GMP phosphotransferase, EC 2.7.4.12, 2.7.4.8
   ATP + H+ + dGMP ⇌ ADP + dGDP  (cytosol)
   Genes: 1606__SBML_DOT2SBML_DOT__peg_._654 or 1606__SBML_DOT2SBML_DOT__peg_._654

6. Adenosine ribohydrolase, EC 3.2.2.1, 3.2.2.7, 3.2.2.8
   H2O + Adenosine ⇌ D-Ribose + Adenine  (cytosol)
   Genes: 1606__SBML_DOT2SBML_DOT__peg_._1298 or 1606__SBML_DOT2SBML_DOT__peg_._371

7. Xanthosine ribohydrolase, EC 3.2.2.1, 3.2.2.8
   H2O + Xanthosine ⇌ D-Ribose + XAN  (cytosol)
   Genes: 1606__SBML_DOT2SBML_DOT__peg_._1298 or 1606__SBML_DOT2SBML_DOT__peg_._371

8. Inosine ribohydrolase, EC 3.2.2.1, 3.2.2.2, 3.2.2.8
   H2O + Inosine ⇌ D-Ribose + HYXN  (cytosol)
   Genes: 1606__SBML_DOT2SBML_DOT__peg_._1298 or 1606__SBML_DOT2SBML_DOT__peg_._371

9. Guanosine ribohydrolase, EC 3.2.2.1, 3.2.2.8
   H2O + Guanosine ⇌ D-Ribose + Guanine  (cytosol)
   Genes: 1606__SBML_DOT2SBML_DOT__peg_._1298 or 1606__SBML_DOT2SBML_DOT__peg_._371

10. GMP:diphosphate 5-phospho-alpha-D-ribosyltransferase, EC 2.4.2.22, 2.4.2.7, 2.4.2.8
   PRPP + Guanine → PPi + H+ + GMP  (cytosol)
   Genes: 1606__SBML_DOT2SBML_DOT__peg_._561

11. inosine-5'-phosphate:NADP+ oxidoreductase (aminating), EC 1.6.6.8, 1.7.1.7
   NADPH + 2 H+ + GMP → NADP + NH3 + IMP  (cytosol)
   Genes: 1606__SBML_DOT2SBML_DOT__peg_._140

12. IMP:L-aspartate ligase (GDP-forming), EC 6.3.4.4
   GTP + L-Aspartate + IMP → Phosphate + GDP + 2 H+ + Adenylosuccinate  (cytosol)
   Genes: 1606__SBML_DOT2SBML_DOT__peg_._277

13. N6-(1,2-dicarboxyethyl)AMP AMP-lyase (fumarate-forming), EC 4.3.2.2
   Adenylosuccinate ⇌ AMP + Fumarate  (cytosol)
   Genes: 1606__SBML_DOT2SBML_DOT__peg_._278 or 1606__SBML_DOT2SBML_DOT__peg_._278

14. 1-(5'-Phosphoribosyl)-5-amino-4-(N-succinocarboxamide)-imidazole AMP-lyase, EC 4.3.2.2
   SAICAR ⇌ H+ + Fumarate + AICAR  (cytosol)
   Genes: 1606__SBML_DOT2SBML_DOT__peg_._278 or 1606__SBML_DOT2SBML_DOT__peg_._278

15. 10-Formyltetrahydrofolate:5'-phosphoribosyl-5-amino-4-imidazolecarboxamide formyltransferase, EC 2.1.2.3
   10-Formyltetrahydrofolate + AICAR ⇌ Tetrahydrofolate + FAICAR  (cytosol)
   Genes: 1606__SBML_DOT2SBML_DOT__peg_._1433 and 1606__SBML_DOT2SBML_DOT__peg_._1433

16. 10-Formyltetrahydrofolate:5'-phosphoribosylglycinamide formyltransferase, EC 2.1.2.2
   10-Formyltetrahydrofolate + GAR ⇌ H+ + Tetrahydrofolate + N-Formyl-GAR  (cytosol)
   Genes: 1606__SBML_DOT2SBML_DOT__peg_._1432 or 1606__SBML_DOT2SBML_DOT__peg_._1432

17. 5'-Phosphoribosylformylglycinamide:L-glutamine amido-ligase (ADP-forming), EC 6.3.5.3
   H2O + ATP + L-Glutamine + N-Formyl-GAR → ADP + Phosphate + L-Glutamate + H+ + 5'-Phosphoribosylformylglycinamidine  (cytosol)
   Genes: 1606__SBML_DOT2SBML_DOT__peg_._1427 and 1606__SBML_DOT2SBML_DOT__peg_._1428 and 1606__SBML_DOT2SBML_DOT__peg_._1429

18. 2-(Formamido)-N1-(5-phosphoribosyl)acetamidine cyclo-ligase (ADP-forming), EC 6.3.3.1
   ATP + 5'-Phosphoribosylformylglycinamidine ⇌ ADP + Phosphate + H+ + AIR  (cytosol)
   Genes: 1606__SBML_DOT2SBML_DOT__peg_._1431 or 1606__SBML_DOT2SBML_DOT__peg_._1431

19. IMP 1,2-hydrolase (decyclizing), EC 2.1.2.3, 3.5.4.10
   H2O + IMP ⇌ FAICAR  (cytosol)
   Genes: 1606__SBML_DOT2SBML_DOT__peg_._1433 and 1606__SBML_DOT2SBML_DOT__peg_._1433

20. IMP:NAD+ oxidoreductase, EC 1.1.1.205
   H2O + NAD + IMP ⇌ NADH + H+ + XMP  (cytosol)
   Genes: 1606__SBML_DOT2SBML_DOT__peg_._340

21. Xanthosine-5'-phosphate:L-glutamine amido-ligase (AMP-forming), EC 6.3.5.2
   H2O + ATP + L-Glutamine + XMP → PPi + AMP + L-Glutamate + 3 H+ + GMP  (cytosol)

22. ATP:GMP phosphotransferase, EC 2.7.4.8
   ATP + H+ + GMP ⇌ ADP + GDP  (cytosol)
   Genes: 1606__SBML_DOT2SBML_DOT__peg_._654 or 1606__SBML_DOT2SBML_DOT__peg_._654

23. IMP:diphosphate phospho-D-ribosyltransferase, EC 2.4.2.8
   PRPP + HYXN → PPi + H+ + IMP  (cytosol)
   Genes: 1606__SBML_DOT2SBML_DOT__peg_._561

24. XMP:pyrophosphate phosphoribosyltransferase, EC 2.4.2.22, 2.4.2.8
   PRPP + XAN → PPi + H+ + XMP  (cytosol)
   Genes: 1606__SBML_DOT2SBML_DOT__peg_._561 or 1606__SBML_DOT2SBML_DOT__peg_._138

25. Adenine aminohydrolase, EC 3.5.4.2
   H2O + H+ + Adenine → NH3 + HYXN  (cytosol)
   Genes: 1606__SBML_DOT2SBML_DOT__peg_._96

26. AMP:diphosphate phospho-D-ribosyltransferase, EC 2.4.2.7, 2.4.2.8
   PRPP + Adenine → PPi + AMP + H+  (cytosol)
   Genes: 1606__SBML_DOT2SBML_DOT__peg_._674

27. 5-phosphoribosylamine:diphosphate phospho-alpha-D-ribosyltransferase (glutamate-amidating), EC 2.4.2.14
   H2O + L-Glutamine + PRPP → PPi + L-Glutamate + H+ + 5-Phosphoribosylamine  (cytosol)
   Genes: 1606__SBML_DOT2SBML_DOT__peg_._1430

28. 5-Phospho-D-ribosylamine:glycine ligase (ADP-forming), EC 6.3.4.13
   ATP + Glycine + 5-Phosphoribosylamine → ADP + Phosphate + H+ + GAR  (cytosol)
   Genes: 1606__SBML_DOT2SBML_DOT__peg_._1434

29. 1-(5-Phosphoribosyl)-5-amino-4-carboxyimidazole:L-aspartate ligase (ADP-forming), EC 6.3.2.6
   ATP + L-Aspartate + 5'-Phosphoribosyl-4-carboxy-5-aminoimidazole → ADP + Phosphate + H+ + SAICAR  (cytosol)
   Genes: 1606__SBML_DOT2SBML_DOT__peg_._1426 or 1606__SBML_DOT2SBML_DOT__peg_._1431

30. ADPribose ribophosphohydrolase, EC 3.6.1.-, 3.6.1.13, 3.6.1.21
   H2O + ADPribose → AMP + 2 H+ + ribose-5-phosphate  (cytosol)
   Genes: 1606__SBML_DOT2SBML_DOT__peg_._1330

31. ATP:deoxyadenosine 5'-phosphotransferase, EC 2.7.1.76
   ATP + Deoxyadenosine ⇌ ADP + H+ + dAMP  (cytosol)
   Genes: (1606__SBML_DOT2SBML_DOT__peg_._165 or 1606__SBML_DOT2SBML_DOT__peg_._996) and (1606__SBML_DOT2SBML_DOT__peg_._165 or 1606__SBML_DOT2SBML_DOT__peg_._996)

32. ATP:dAMP phosphotransferase, EC 2.7.4.11, 2.7.4.3
   ATP + H+ + dAMP ⇌ ADP + dADP  (cytosol)
   Genes: 1606__SBML_DOT2SBML_DOT__peg_._1034 or 1606__SBML_DOT2SBML_DOT__peg_._1129

33. 2'-Deoxyadenosine 5'-diphosphate:oxidized-thioredoxin 2'-oxidoreductase, EC 1.17.4.1
   ADP + trdrd → H2O + dADP + trdox  (cytosol)
   Genes: 1606__SBML_DOT2SBML_DOT__peg_._1156 and 1606__SBML_DOT2SBML_DOT__peg_._1157 and 1606__SBML_DOT2SBML_DOT__peg_._1158

34. ATP:GTP 3'-diphosphotransferase, EC 2.7.6.5
   ATP + GTP ⇌ AMP + 2 H+ + Guanosine 5'-triphosphate,3'-diphosphate  (cytosol)
   Genes: 1606__SBML_DOT2SBML_DOT__peg_._381 or 1606__SBML_DOT2SBML_DOT__peg_._1547

35. 2',3'-Cyclic AMP 3'-nucleotidohydrolase, EC 3.1.4.16
   H2O + 2',3'-Cyclic AMP → H+ + 3'-AMP  (cytosol)
   Genes: 1606__SBML_DOT2SBML_DOT__peg_._1011

36. 2',3'-Cyclic GMP 3'-nucleotidohydrolase, EC 3.1.4.16
   H2O + 2',3'-Cyclic GMP → H+ + Gp  (cytosol)
   Genes: 1606__SBML_DOT2SBML_DOT__peg_._1011

37. ATP:adenosine 5'-phosphotransferase, EC 2.7.1.20, 2.7.1.74
   ATP + Adenosine ⇌ ADP + AMP + H+  (cytosol)
   Genes: 1606__SBML_DOT2SBML_DOT__peg_._702

38. 2'-Deoxyguanosine 5'-diphosphate:oxidized-thioredoxin 2'-oxidoreductase, EC 1.17.4.1
   GDP + trdrd → H2O + dGDP + trdox  (cytosol)
   Genes: 1606__SBML_DOT2SBML_DOT__peg_._1156 and 1606__SBML_DOT2SBML_DOT__peg_._1157 and 1606__SBML_DOT2SBML_DOT__peg_._1158

39. 5-Hydroxyisourate amidohydrolase, EC 3.5.2.17
   H2O + 5-Hydroxyisourate → H+ + 5-Hydroxy-2-oxo-4-ureido-2,5-dihydro-1H-imidazole-5-carboxylate  (cytosol)
   Genes: 1606__SBML_DOT2SBML_DOT__peg_._1440

40. rxn04457
   5-Hydroxy-2-oxo-4-ureido-2,5-dihydro-1H-imidazole-5-carboxylate → CO2 + (R)-Allantoin  (cytosol)

Genes: 1606__SBML_DOT2SBML_DOT__peg_._561, 1606__SBML_DOT2SBML_DOT__peg_._933, 1606__SBML_DOT2SBML_DOT__peg_._278, 1606__SBML_DOT2SBML_DOT__peg_._381, 1606__SBML_DOT2SBML_DOT__peg_._140, 1606__SBML_DOT2SBML_DOT__peg_._1034, 1606__SBML_DOT2SBML_DOT__peg_._1129, 1606__SBML_DOT2SBML_DOT__peg_._96, 1606__SBML_DOT2SBML_DOT__peg_._165, 1606__SBML_DOT2SBML_DOT__peg_._996, 1606__SBML_DOT2SBML_DOT__peg_._1298, 1606__SBML_DOT2SBML_DOT__peg_._371, 1606__SBML_DOT2SBML_DOT__peg_._674, 1606__SBML_DOT2SBML_DOT__peg_._1430, 1606__SBML_DOT2SBML_DOT__peg_._277, 1606__SBML_DOT2SBML_DOT__peg_._654, 1606__SBML_DOT2SBML_DOT__peg_._1426, 1606__SBML_DOT2SBML_DOT__peg_._1431, 1606__SBML_DOT2SBML_DOT__peg_._138, 1606__SBML_DOT2SBML_DOT__peg_._1433, 1606__SBML_DOT2SBML_DOT__peg_._1330, 1606__SBML_DOT2SBML_DOT__peg_._1434, 1606__SBML_DOT2SBML_DOT__peg_._1156, 1606__SBML_DOT2SBML_DOT__peg_._1157, 1606__SBML_DOT2SBML_DOT__peg_._1158, 1606__SBML_DOT2SBML_DOT__peg_._1547, 1606__SBML_DOT2SBML_DOT__peg_._1011, 1606__SBML_DOT2SBML_DOT__peg_._340, 1606__SBML_DOT2SBML_DOT__peg_._1427, 1606__SBML_DOT2SBML_DOT__peg_._1428, 1606__SBML_DOT2SBML_DOT__peg_._1429, 1606__SBML_DOT2SBML_DOT__peg_._702, 1606__SBML_DOT2SBML_DOT__peg_._1440, 1606__SBML_DOT2SBML_DOT__peg_._1432

Subsystem: Purine metabolism